One subsystem of Recon2.2_FBC_trimmed_final (PhysiCelldFBA/dfba_sbml_models), a genome-scale metabolic model of an organism or community that the file does not name: 54 reactions and 18 genes.
The model file names no subsystems; reactions are grouped by the subsystem or pathway that their identifiers have in BiGG, VMH, KEGG or MetaCyc, so a group may be only a fragment of its pathway.

1. GDPmannose:chitobiosyldiphosphodolichol beta-D-mannosyltransferase (uterus)
   N,N'-diacetylchitobiosyldiphosphodolichol + GDP-alpha-D-mannose(2-) => GDP(3-) + H+ + beta-D-mannosyldiacetylchitobiosyldiphosphodolichol  (cytoplasm)

2. Glycolipid 1,3-alpha-D-mannosyltransferase (uterus)
   GDP-alpha-D-mannose(2-) + beta-D-mannosyldiacetylchitobiosyldiphosphodolichol => GDP(3-) + H+ + alpha-D-mannosyl-beta-D-mannosyldiacetylchitobiosyldiphosphodolichol  (cytoplasm)

3. Glycolipid 1,6-alpha-D-mannosyltransferase (uterus)
   GDP-alpha-D-mannose(2-) + alpha-D-mannosyl-beta-D-mannosyldiacetylchitobiosyldiphosphodolichol => GDP(3-) + H+ + (alpha-D-mannosyl)2-beta-D-mannosyldiacetylchitobiosyldiphosphodolichol  (cytoplasm)

4. Glycolipid 1,2-alpha-D-mannosyltransferase (uterus)
   GDP-alpha-D-mannose(2-) + (alpha-D-mannosyl)2-beta-D-mannosyldiacetylchitobiosyldiphosphodolichol => GDP(3-) + H+ + (alpha-D-mannosyl)(3)-beta-D-mannosyldiacetylchitobiosyldiphosphodolichol  (cytoplasm)

5. Glycolipid 1,2-alpha-D-mannosyltransferase (uterus)
   GDP-alpha-D-mannose(2-) + (alpha-D-mannosyl)(3)-beta-D-mannosyldiacetylchitobiosyldiphosphodolichol => GDP(3-) + H+ + (alpha-D-mannosyl)(4)-beta-D-mannosyldiacetylchitobiosyldiphosphodolichol  (cytoplasm)

6. m4mpdol flippase
   (alpha-D-mannosyl)(4)-beta-D-mannosyldiacetylchitobiosyldiphosphodolichol [cytoplasm] => (alpha-D-mannosyl)(4)-beta-D-mannosyldiacetylchitobiosyldiphosphodolichol [endoplasmic reticulum]

7. dolichyl-phosphate-mannose-glycolipid alpha-mannosyltransferase (uterus)
   dolichyl D-mannosyl phosphate + (alpha-D-mannosyl)(4)-beta-D-mannosyldiacetylchitobiosyldiphosphodolichol => dolichyl phosphate(2-) + 2 H+ + (alpha-D-mannosyl)(5)-beta-D-mannosyldiacetylchitobiosyldiphosphodolichol  (endoplasmic reticulum)

8. Dolichol-phosphate phosphohydrolase, human (uterus)
   dolichyl phosphate(2-) + H2O => dolichol + phosphate  (endoplasmic reticulum)

9. dolichol diffusion, human (uterus)
   dolichol [endoplasmic reticulum] <=> dolichol [cytoplasm]

10. Dolichol kinase, human (uterus)
   CTP(4-) + dolichol => CDP(3-) + dolichyl phosphate(2-) + H+  (cytoplasm)

11. Dolichyl-phosphate D-mannosyltransferase (uterus)
   dolichyl phosphate(2-) + GDP-alpha-D-mannose(2-) + H+ => dolichyl D-mannosyl phosphate + GDP(3-)  (cytoplasm)

12. dolichol-phosphate mannose flippase (liver)
   dolichyl D-mannosyl phosphate [cytoplasm] => dolichyl D-mannosyl phosphate [endoplasmic reticulum]

13. dolichyl-phosphate-mannose-glycolipid alpha-mannosyltransferase (uterus)
   dolichyl D-mannosyl phosphate + (alpha-D-mannosyl)(5)-beta-D-mannosyldiacetylchitobiosyldiphosphodolichol => dolichyl phosphate(2-) + 2 H+ + (alpha-D-mannosyl)(6)-beta-D-mannosyldiacetylchitobiosyldiphosphodolichol  (endoplasmic reticulum)

14. dolichol phosphate flippase (uterus)
   dolichyl phosphate(2-) [endoplasmic reticulum] => dolichyl phosphate(2-) [cytoplasm]

15. UDP-GlcNAc:dolichol-phosphate GlcNAc phosphotransferase (uterus)
   dolichyl phosphate(2-) + 2 H+ + UDP-N-acetyl-alpha-D-glucosamine(2-) => N-acetyl-D-glucosaminyldiphosphodolichol + UMP(2-)  (cytoplasm)

16. UDP-GlcNAc:N-acetyl-D-glucosaminyl diphosphodolichol N-acetyl-D-glucosaminyltransferase (uterus)
   N-acetyl-D-glucosaminyldiphosphodolichol + UDP-N-acetyl-alpha-D-glucosamine(2-) => N,N'-diacetylchitobiosyldiphosphodolichol + H+ + UDP(3-)  (cytoplasm)

17. UDPglucose:dolichyl-phosphate beta-D-glucosyltransferase (uterus)
   dolichyl phosphate(2-) + H+ + UDP-D-glucose(2-) => dolichyl beta-D-glucosyl phosphate + UDP(3-)  (cytoplasm)

18. Dolichyl beta-D-glucosyl phosphate flippase (liver)
   dolichyl beta-D-glucosyl phosphate [cytoplasm] => dolichyl beta-D-glucosyl phosphate [endoplasmic reticulum]

19. Dolichyl-beta-D-glucosyl-phosphate dolichylphosphohydrolase (uterus)
   dolichyl beta-D-glucosyl phosphate + H2O => dolichyl phosphate(2-) + D-glucopyranose + 2 H+  (endoplasmic reticulum)

20. dolichyl-phosphate-glucose-glycolipid alpha-glucosyltransferase (uterus)
   dolichyl beta-D-glucosyl phosphate + (alpha-D-mannosyl)(8)-beta-D-mannosyldiacetylchitobiosyldiphosphodolichol => dolichyl phosphate(2-) + alpha-D-Glucosyl-(alpha-D-mannosyl)8-beta-D-mannosyl-diacetylchitobiosyldiphosphodolichol + 2 H+  (endoplasmic reticulum)

21. dolichyl-phosphate-glucose-glycolipid alpha-glucosyltransferase (uterus)
   dolichyl beta-D-glucosyl phosphate + alpha-D-Glucosyl-(alpha-D-mannosyl)8-beta-D-mannosyl-diacetylchitobiosyldiphosphodolichol => dolichyl phosphate(2-) + (alpha-D-Glucosyl)2-(alpha-D-mannosyl)8-beta-D-mannosyl-diacetylchitobiosyldiphosphodolichol + 2 H+  (endoplasmic reticulum)

22. dolichyl-phosphate-glucose-glycolipid alpha-glucosyltransferase (uterus)
   dolichyl beta-D-glucosyl phosphate + (alpha-D-Glucosyl)2-(alpha-D-mannosyl)8-beta-D-mannosyl-diacetylchitobiosyldiphosphodolichol => dolichyl phosphate(2-) + (alpha-D-Glucosyl)3-(alpha-D-mannosyl)8-beta-D-mannosyl-diacetylchitobiosyldiphosphodolichol + 2 H+  (endoplasmic reticulum)

23. Dolichyl-diphosphooligosaccharide:protein-L-asparagine oligopolysaccharidotransferase (uterus)
   protein-linked asparagine residue (N-glycosylation site) + (alpha-D-Glucosyl)3-(alpha-D-mannosyl)8-beta-D-mannosyl-diacetylchitobiosyldiphosphodolichol => dolichyl diphosphate + (alpha-D-Glucosyl)3-(alpha-D-mannosyl)8-beta-D-mannosyl-diacetylchitobiosyl-L-asparagine (protein)  (endoplasmic reticulum)

24. Dolichyl-diphosphate phosphohydrolase, human (uterus)
   dolichyl diphosphate + H2O => dolichyl phosphate(2-) + 4 H+ + phosphate  (endoplasmic reticulum)

25. mannosyl-oligosaccharide glucosidase, endoplasmic reticulum
   (alpha-D-Glucosyl)3-(alpha-D-mannosyl)8-beta-D-mannosyl-diacetylchitobiosyl-L-asparagine (protein) + H2O => (alpha-D-Glucosyl)2-(alpha-D-mannosyl)8-beta-D-mannosyl-diacetylchitobiosyl-L-asparagine (protein) + D-glucopyranose  (endoplasmic reticulum)
   Genes: HGNC_24862

26. mannosyl-oligosaccharide glucosidase, endoplasmic reticulum
   (alpha-D-Glucosyl)2-(alpha-D-mannosyl)8-beta-D-mannosyl-diacetylchitobiosyl-L-asparagine (protein) + H2O => (alpha-D-Glucosyl)-(alpha-D-mannosyl)8-beta-D-mannosyl-diacetylchitobiosyl-L-asparagine (protein) + D-glucopyranose  (endoplasmic reticulum)
   Genes: HGNC_4138 and HGNC_941

27. mannosyl-oligosaccharide glucosidase, endoplasmic reticulum
   (alpha-D-Glucosyl)-(alpha-D-mannosyl)8-beta-D-mannosyl-diacetylchitobiosyl-L-asparagine (protein) + H2O => D-glucopyranose + (alpha-D-mannosyl)8-beta-D-mannosyl-diacetylchitobiosyl-L-asparagine (protein)  (endoplasmic reticulum)
   Genes: HGNC_4138 and HGNC_941

28. mannosyl-oligosaccharide 1,2-alpha-mannosidase, endoplasmic reticulum
   H2O + (alpha-D-mannosyl)8-beta-D-mannosyl-diacetylchitobiosyl-L-asparagine (protein) => (alpha-D-mannosyl)7-beta-D-mannosyl-diacetylchitobiosyl-L-asparagine, isoform B (protein) + D-mannose  (endoplasmic reticulum)
   Genes: HGNC_6823

29. m7masnB transport from endoplasmic reticulum to Golgi apparatus
   (alpha-D-mannosyl)7-beta-D-mannosyl-diacetylchitobiosyl-L-asparagine, isoform B (protein) [endoplasmic reticulum] => (alpha-D-mannosyl)7-beta-D-mannosyl-diacetylchitobiosyl-L-asparagine, isoform B (protein) [Golgi apparatus]

30. mannosyl-oligosaccharide 1,2-alpha-mannosidase, Golgi apparatus
   H2O + (alpha-D-mannosyl)7-beta-D-mannosyl-diacetylchitobiosyl-L-asparagine, isoform B (protein) => (alpha-D-mannosyl)6-beta-D-mannosyl-diacetylchitobiosyl-L-asparagine (protein) + D-mannose  (Golgi apparatus)
   Genes: HGNC_19080 or HGNC_6821 or HGNC_6822

31. mannosyl-oligosaccharide 1,2-alpha-mannosidase, Golgi apparatus
   H2O + (alpha-D-mannosyl)6-beta-D-mannosyl-diacetylchitobiosyl-L-asparagine (protein) => (alpha-D-mannosyl)5-beta-D-mannosyl-diacetylchitobiosyl-L-asparagine (protein) + D-mannose  (Golgi apparatus)
   Genes: HGNC_19080 or HGNC_6821 or HGNC_6822

32. mannosyl-oligosaccharide 1,2-alpha-mannosidase, Golgi apparatus
   H2O + (alpha-D-mannosyl)5-beta-D-mannosyl-diacetylchitobiosyl-L-asparagine (protein) => (alpha-D-mannosyl)4-beta-D-mannosyl-diacetylchitobiosyl-L-asparagine (protein) + D-mannose  (Golgi apparatus)
   Genes: HGNC_19080 or HGNC_6821 or HGNC_6822

33. alpha-1,3-mannosyl-glycoprotein 2-beta-N-acetylglucosaminyltransferase
   (alpha-D-mannosyl)4-beta-D-mannosyl-diacetylchitobiosyl-L-asparagine (protein) + UDP-N-acetyl-alpha-D-glucosamine(2-) => H+ + (N-acetyl-D-glucosaminyl-(alpha-D-mannosyl)4-beta-D-mannosyl-diacetylchitobiosyl)-L-asparagine (protein) + UDP(3-)  (Golgi apparatus)
   Genes: HGNC_7044

34. mannosyl-oligosaccharide 1,3-1,6-alpha-mannosidase
   2 H2O + (N-acetyl-D-glucosaminyl-(alpha-D-mannosyl)4-beta-D-mannosyl-diacetylchitobiosyl)-L-asparagine (protein) => 2 D-mannose + (N-acetyl-D-glucosaminyl-(alpha-D-mannosyl)2-beta-D-mannosyl-diacetylchitobiosyl)-L-asparagine (protein)  (Golgi apparatus)
   Genes: HGNC_6824 or HGNC_6825

35. alpha-1,6-mannosyl-glycoprotein 2-beta-N-acetylglucosaminyltransferase
   (N-acetyl-D-glucosaminyl-(alpha-D-mannosyl)2-beta-D-mannosyl-diacetylchitobiosyl)-L-asparagine (protein) + UDP-N-acetyl-alpha-D-glucosamine(2-) => H+ + ((N-acetyl-D-glucosaminyl)2-(alpha-D-mannosyl)2-beta-D-mannosyl-diacetylchitobiosyl)-L-asparagine (protein) + UDP(3-)  (Golgi apparatus)
   Genes: HGNC_7045

36. glycoprotein 6-alpha-L-fucosyltransferase
   GDP-L-fucose(2-) + H2O + ((N-acetyl-D-glucosaminyl)2-(alpha-D-mannosyl)2-beta-D-mannosyl-diacetylchitobiosyl)-L-asparagine (protein) => N(4)-{N-acetyl-beta-D-glucosaminyl-(1->2)-alpha-D-mannosyl-(1->3)-[N-acetyl-beta-D-glucosaminyl-(1->2)-alpha-D-mannosyl-(1->6)]-beta-D-mannosyl-(1->4)-N-acetyl-beta-D-glucosaminyl-(1->4)-[alpha-L-fucosyl-(1->6)]-N-acetyl-beta-D-glucosaminyl}-L-asparagine + GDP(3-) + H+  (Golgi apparatus)
   Genes: HGNC_4019

37. beta-N-acetylglucosaminylglycopeptide beta-1,4-galactosyltransferase
   N(4)-{N-acetyl-beta-D-glucosaminyl-(1->2)-alpha-D-mannosyl-(1->3)-[N-acetyl-beta-D-glucosaminyl-(1->2)-alpha-D-mannosyl-(1->6)]-beta-D-mannosyl-(1->4)-N-acetyl-beta-D-glucosaminyl-(1->4)-[alpha-L-fucosyl-(1->6)]-N-acetyl-beta-D-glucosaminyl}-L-asparagine + 2 UDP-D-galactose(2-) => H2O + 2 H+ + {[galactosyl-(1,4)-N-Acetyl-glucosaminyl-(1,2)-mannosyl-(1,3)-],[N-acetyl-glucosaminyl-(1,2)-mannosyl-(1,6)-]mannosyl-(1,4)-N-acetyl-glucosaminyl-(1,4)-[fucosyl-(1,6)]-N-acetyl-glucosaminyl}asparagine + 2 UDP(3-)  (Golgi apparatus)
   Genes: HGNC_924 or HGNC_925 or HGNC_926 or HGNC_928

38. beta-galactoside alpha-2,6-sialyltransferase
   2 CMP-N-acetyl-beta-neuraminate(2-) + {[galactosyl-(1,4)-N-Acetyl-glucosaminyl-(1,2)-mannosyl-(1,3)-],[N-acetyl-glucosaminyl-(1,2)-mannosyl-(1,6)-]mannosyl-(1,4)-N-acetyl-glucosaminyl-(1,4)-[fucosyl-(1,6)]-N-acetyl-glucosaminyl}asparagine => 2 CMP(2-) + 2 H+ + PA6  (Golgi apparatus)
   Genes: HGNC_10860

39. beta-1,4-mannosyl-glycoprotein 4-beta-N-acetylglucosaminyltransferase
   ((N-acetyl-D-glucosaminyl)2-(alpha-D-mannosyl)2-beta-D-mannosyl-diacetylchitobiosyl)-L-asparagine (protein) + UDP-N-acetyl-alpha-D-glucosamine(2-) => H+ + N-Acetyl-beta-D-glucosaminyl-1,2-alpha-D-mannosyl-1,3-(N-acetyl-beta-D-glucosaminyl-1,2-alpha-D-mannosyl-1,6)-(N-acetyl-beta-D-glucosaminyl-1,4)-beta-D-mannosyl-1,4-N-acetyl-beta-D-glucosaminyl-R + UDP(3-)  (Golgi apparatus)
   Genes: HGNC_7046

40. mannosyl-oligosaccharide 1,2-alpha-mannosidase, Golgi apparatus
   H2O + (alpha-D-mannosyl)7-beta-D-mannosyl-diacetylchitobiosyl-L-asparagine, isoform B (protein) => (alpha-D-mannosyl)6-beta-D-mannosyl-diacetylchitobiosyl-L-asparagine (protein) + D-mannose  (Golgi apparatus)
   Genes: HGNC_19080 or HGNC_6821 or HGNC_6822

41. mannosyl-oligosaccharide 1,2-alpha-mannosidase, Golgi apparatus
   H2O + (alpha-D-mannosyl)6-beta-D-mannosyl-diacetylchitobiosyl-L-asparagine (protein) => (alpha-D-mannosyl)5-beta-D-mannosyl-diacetylchitobiosyl-L-asparagine (protein) + D-mannose  (Golgi apparatus)
   Genes: HGNC_19080 or HGNC_6821 or HGNC_6822

42. mannosyl-oligosaccharide 1,2-alpha-mannosidase, Golgi apparatus
   H2O + (alpha-D-mannosyl)6-beta-D-mannosyl-diacetylchitobiosyl-L-asparagine (protein) => (alpha-D-mannosyl)5-beta-D-mannosyl-diacetylchitobiosyl-L-asparagine (protein) + D-mannose  (Golgi apparatus)
   Genes: HGNC_19080 or HGNC_6821 or HGNC_6822

43. mannosyl-oligosaccharide 1,2-alpha-mannosidase, Golgi apparatus
   H2O + (alpha-D-mannosyl)5-beta-D-mannosyl-diacetylchitobiosyl-L-asparagine (protein) => (alpha-D-mannosyl)4-beta-D-mannosyl-diacetylchitobiosyl-L-asparagine (protein) + D-mannose  (Golgi apparatus)
   Genes: HGNC_19080 or HGNC_6821 or HGNC_6822

44. m8masn transport from ER to Golgi apparatus
   (alpha-D-mannosyl)8-beta-D-mannosyl-diacetylchitobiosyl-L-asparagine (protein) [endoplasmic reticulum] => (alpha-D-mannosyl)8-beta-D-mannosyl-diacetylchitobiosyl-L-asparagine (protein) [Golgi apparatus]

45. mannosyl-oligosaccharide 1,2-alpha-mannosidase, Golgi apparatus
   H2O + (alpha-D-mannosyl)8-beta-D-mannosyl-diacetylchitobiosyl-L-asparagine (protein) => (alpha-D-mannosyl)7-beta-D-mannosyl-diacetylchitobiosyl-L-asparagine, isoform A (protein) + D-mannose  (Golgi apparatus)
   Genes: HGNC_19080 or HGNC_6821 or HGNC_6822

46. mannosyl-oligosaccharide 1,2-alpha-mannosidase, Golgi apparatus
   H2O + (alpha-D-mannosyl)7-beta-D-mannosyl-diacetylchitobiosyl-L-asparagine, isoform A (protein) => (alpha-D-mannosyl)6-beta-D-mannosyl-diacetylchitobiosyl-L-asparagine (protein) + D-mannose  (Golgi apparatus)
   Genes: HGNC_19080

47. mannosyl-oligosaccharide 1,2-alpha-mannosidase, Golgi apparatus
   H2O + (alpha-D-mannosyl)6-beta-D-mannosyl-diacetylchitobiosyl-L-asparagine (protein) => (alpha-D-mannosyl)5-beta-D-mannosyl-diacetylchitobiosyl-L-asparagine (protein) + D-mannose  (Golgi apparatus)
   Genes: HGNC_19080

48. mannosyl-oligosaccharide 1,2-alpha-mannosidase, Golgi apparatus
   H2O + (alpha-D-mannosyl)5-beta-D-mannosyl-diacetylchitobiosyl-L-asparagine (protein) => (alpha-D-mannosyl)4-beta-D-mannosyl-diacetylchitobiosyl-L-asparagine (protein) + D-mannose  (Golgi apparatus)
   Genes: HGNC_19080 or HGNC_6821 or HGNC_6822

49. mannosyl-oligosaccharide 1,2-alpha-mannosidase, Golgi apparatus
   H2O + (alpha-D-mannosyl)7-beta-D-mannosyl-diacetylchitobiosyl-L-asparagine, isoform A (protein) => (alpha-D-mannosyl)6-beta-D-mannosyl-diacetylchitobiosyl-L-asparagine (protein) + D-mannose  (Golgi apparatus)
   Genes: HGNC_19080 or HGNC_6821 or HGNC_6822

50. mannosyl-oligosaccharide 1,2-alpha-mannosidase, Golgi apparatus
   H2O + (alpha-D-mannosyl)6-beta-D-mannosyl-diacetylchitobiosyl-L-asparagine (protein) => (alpha-D-mannosyl)5-beta-D-mannosyl-diacetylchitobiosyl-L-asparagine (protein) + D-mannose  (Golgi apparatus)
   Genes: HGNC_19080 or HGNC_6821 or HGNC_6822

51. mannosyl-oligosaccharide 1,2-alpha-mannosidase, Golgi apparatus
   H2O + (alpha-D-mannosyl)8-beta-D-mannosyl-diacetylchitobiosyl-L-asparagine (protein) => (alpha-D-mannosyl)7-beta-D-mannosyl-diacetylchitobiosyl-L-asparagine, isoform C (protein) + D-mannose  (Golgi apparatus)
   Genes: HGNC_19080 or HGNC_6821 or HGNC_6822

52. mannosyl-oligosaccharide 1,2-alpha-mannosidase, Golgi apparatus
   H2O + (alpha-D-mannosyl)7-beta-D-mannosyl-diacetylchitobiosyl-L-asparagine, isoform C (protein) => (alpha-D-mannosyl)6-beta-D-mannosyl-diacetylchitobiosyl-L-asparagine (protein) + D-mannose  (Golgi apparatus)
   Genes: HGNC_19080 or HGNC_6821 or HGNC_6822

53. dolichyl-phosphate-mannose-glycolipid alpha-mannosyltransferase (uterus)
   dolichyl D-mannosyl phosphate + (alpha-D-mannosyl)(6)-beta-D-mannosyldiacetylchitobiosyldiphosphodolichol => dolichyl phosphate(2-) + 2 H+ + (alpha-D-mannosyl)(7)-beta-D-mannosyldiacetylchitobiosyldiphosphodolichol  (endoplasmic reticulum)

54. dolichyl-phosphate-mannose-glycolipid alpha-mannosyltransferase (uterus)
   dolichyl D-mannosyl phosphate + (alpha-D-mannosyl)(7)-beta-D-mannosyldiacetylchitobiosyldiphosphodolichol => dolichyl phosphate(2-) + 2 H+ + (alpha-D-mannosyl)(8)-beta-D-mannosyldiacetylchitobiosyldiphosphodolichol  (endoplasmic reticulum)

Genes: HGNC_4019, HGNC_924, HGNC_925, HGNC_926, HGNC_928, HGNC_6824, HGNC_6825, HGNC_7044, HGNC_7046, HGNC_7045, HGNC_24862, HGNC_4138, HGNC_941, HGNC_19080, HGNC_6821, HGNC_6822, HGNC_6823, HGNC_10860

Subsystem: N-Glycan biosynthesis